Folate biosynthesis - Curtobacterium sp. C1
KEGG pathway curz00790
Organism: Curtobacterium sp. C1 (Prokaryotes > Bacteria > Actinomycetota > Curtobacterium)
Derived from the reference map by orthology, which does not show that the pathway is active here.
Only part of this genome's gene assignments is listed here.
Class: Metabolism > Metabolism of cofactors and vitamins

## Reactions
7,8-Dihydroneopterin => 6-(Hydroxymethyl)-7,8-dihydropterin. 7,8-Dihydroneopterin <=> Glycolaldehyde + 6-(Hydroxymethyl)-7,8-dihydropterin (R03504, EC 4.1.2.25). Catalysed by 7,8-dihydroneopterin aldolase/epimerase/oxygenase: folB (LQK89_00645).
6-(Hydroxymethyl)-7,8-dihydropterin => 6-Hydroxymethyl-7,8-dihydropterin diphosphate. ATP + 6-(Hydroxymethyl)-7,8-dihydropterin <=> AMP + 6-Hydroxymethyl-7,8-dihydropterin diphosphate (R03503, EC 2.7.6.3). Catalysed by 2-amino-4-hydroxy-6-hydroxymethyldihydropteridine diphosphokinase: folK (LQK89_00650).
6-(Hydroxymethyl)-7,8-dihydropterin => Dihydropteroate. 6-(Hydroxymethyl)-7,8-dihydropterin + 4-Aminobenzoate <=> Dihydropteroate + H2O (R03066, EC 2.5.1.15). Catalysed by dihydropteroate synthase: folP (LQK89_00640).
6-Hydroxymethyl-7,8-dihydropterin diphosphate => Dihydropteroate. 6-Hydroxymethyl-7,8-dihydropterin diphosphate + 4-Aminobenzoate <=> Diphosphate + Dihydropteroate (R03067, EC 2.5.1.15). Catalysed by dihydropteroate synthase: folP.
GTP => (8S)-3',8-Cyclo-7,8-dihydroguanosine 5'-triphosphate. GTP + S-Adenosyl-L-methionine + Reduced acceptor <=> (8S)-3',8-Cyclo-7,8-dihydroguanosine 5'-triphosphate + 5'-Deoxyadenosine + L-Methionine + Acceptor (R09394, EC 4.1.99.22). Catalysed by GTP 3',8-cyclase: moaA (LQK89_12960).
(8S)-3',8-Cyclo-7,8-dihydroguanosine 5'-triphosphate => Precursor Z. (8S)-3',8-Cyclo-7,8-dihydroguanosine 5'-triphosphate + H2O <=> Precursor Z + Diphosphate (R11372, EC 4.6.1.17). Catalysed by cyclic pyranopterin monophosphate synthase: moaC (LQK89_03360).
7,8-Dihydroneopterin => 7,8-Dihydroxanthopterin. 7,8-Dihydroneopterin + Oxygen <=> 7,8-Dihydroxanthopterin + Formate + Glycolaldehyde (R11037, EC 1.13.11.81). Catalysed by 7,8-dihydroneopterin aldolase/epimerase/oxygenase: folB.
7,8-Dihydroneopterin <=> 7,8-Dihydromonapterin (R11073, EC 5.1.99.8). Catalysed by 7,8-dihydroneopterin aldolase/epimerase/oxygenase: folB.
Chorismate => 4-Amino-4-deoxychorismate. Chorismate + L-Glutamine <=> 4-Amino-4-deoxychorismate + L-Glutamate (R01716, EC 2.6.1.85). Catalysed by para-aminobenzoate synthetase: LQK89_05325.
